Thiamine metabolism in Staphylococcus aureus M0288
Subsystem of AGORA2 Staphylococcus aureus M0288, a genome-scale metabolic model of Staphylococcus aureus M0288, version 2.01. It holds 12 reactions and 9 genes.

1. 4-amino-5-hydroxymethyl-2-methylpyrimidine synthetase (AHMMPS)
   5-amino-1-(5-phospho-D-ribosyl)imidazole + H2O → 4-Amino-5-hydroxymethyl-2-methylpyrimidine + glycolaldehyde + 0.5 O2 + phosphate  (cytosol)
   MetaNetX MNXR80464

2. hydroxymethylpyrimidine kinase (ATP) (HMPK1), EC 2.7.1.49
   4-Amino-5-hydroxymethyl-2-methylpyrimidine + ATP → 4-Amino-2-methyl-5-phosphomethylpyrimidine + ADP + H+  (cytosol)
   Genes: B960_RS12345
   MetaNetX MNXR2985

3. phosphomethylpyrimidine kinase (PMPK), EC 2.7.4.7
   4-Amino-2-methyl-5-phosphomethylpyrimidine + ATP → 2-Methyl-4-amino-5-hydroxymethylpyrimidine diphosphate + ADP  (cytosol)
   Genes: 1224927.3.1622_18.peg
   MetaNetX MNXR69768

4. thiamine-phosphate diphosphorylase (TMPPP), EC 2.5.1.3
   2-Methyl-4-amino-5-hydroxymethylpyrimidine diphosphate + 4-Methyl-5-(2-phosphoethyl)-thiazole + H+ → Diphosphate + Thiamin monophosphate  (cytosol)
   Genes: B960_RS12335
   MetaNetX MNXR55960

5. Thiamin Phosphatase (THMP), EC 3.1.3.1, 3.1.3.100, 3.1.3.2
   H2O + Thiamin monophosphate → phosphate + Thiamin  (cytosol)
   KEGG R02135; MetaNetX MNXR104823

6. Thiamin Pyrophosphokinase (Ec 2.7.6.2) (TMDPK)
   ATP + Thiamin → AMP + H+ + Thiamine diphosphate  (cytosol)
   Genes: B960_RS07600
   KEGG R00619; MetaNetX MNXR104886

7. thiaminase (TMN), EC 3.5.99.2
   H2O + Thiamin → 4-Amino-5-hydroxymethyl-2-methylpyrimidine + 4-Methyl-5-(2-hydroxyethyl)-thiazole + H+  (cytosol)
   Genes: B960_RS12350
   MetaNetX MNXR5106

8. hydroxyethylthiazole kinase (HETZK), EC 2.7.1.50
   4-Methyl-5-(2-hydroxyethyl)-thiazole + ATP → 4-Methyl-5-(2-phosphoethyl)-thiazole + ADP + H+  (cytosol)
   Genes: B960_RS12340
   MetaNetX MNXR2946

9. Thiamine-phosphate diphosphorylase (TMPPP_1)
   2-Methyl-4-amino-5-hydroxymethylpyrimidine diphosphate + 4-Methyl-5-[2-(phosphonooxy)ethyl]-1,3-thiazole-2-carboxylate + 2 H+ ⇌ CO2 + Diphosphate + Thiamin monophosphate  (cytosol)
   Genes: 1224927.3.1620_5.peg

10. 4-amino-2-methyl-5-phosphomethylpyrimidine synthetase (AMPMS2)
   5-amino-1-(5-phospho-D-ribosyl)imidazole + H2O + NAD+ → 4-Amino-2-methyl-5-phosphomethylpyrimidine + 2 Formate + 3 H+ + NADH  (cytosol)
   MetaNetX MNXR68362

11. tRNA uracil 4-sulfurtransferase (THII)
   Adenylyl-[ThiS protein] + S-sulfanylcysteine-[IscS protein] + NADPH ⇌ AMP + HS-[IscS protein] + NADP+ + Thiocarboxy-[ThiS protein]  (cytosol)
   Genes: 1224927.3.1258_21.peg

12. thiazole phosphate synthesis (THZPSN)
   ATP + L-cysteine + 1-deoxy-D-xylulose 5-phosphate + L-tyrosine → 4-Hydroxy-benzyl alcohol + 4-Methyl-5-(2-phosphoethyl)-thiazole + L-alanine + AMP + CO2 + H2O + H+ + Diphosphate  (cytosol)
   Genes: unknown gene and B960_RS09825 and unknown genes
   MetaNetX MNXR69971

Genes: B960_RS12340, B960_RS12345, 1224927.3.1622_18.peg, 1224927.3.1258_21.peg, B960_RS09825, B960_RS07600, B960_RS12350, B960_RS12335, 1224927.3.1620_5.peg